211110.3 (emmamglass/PATHGENN): Lysine biosynthesis
Organism: Streptococcus agalactiae NEM316
8 reactions and 10 genes.
The model file names no subsystems; reactions are grouped by the subsystem or pathway that their identifiers have in BiGG, VMH, KEGG or MetaCyc, so a group may be only a fragment of its pathway.
Gene identifiers with a prefix, such as stl:stu1127, appear to be sequence matches in KEGG and can belong to other species.

- N-Succinyl-L-2,6-diaminopimelate + H2O <=> Succinate + LL-2,6-Diaminopimelate in the cytosol. N-Succinyl-LL-2,6-diaminoheptanedioate amidohydrolase (EC 3.5.1.18), encoded by stl:stu1127 or san:gbs1687.
- N-acetyl-LL-2,6-diaminopimelate + H2O <=> LL-2,6-Diaminopimelate + Acetate in the cytosol. N6-Acetyl-LL-2,6-diaminoheptanedioate amidohydrolase (EC 3.5.1.47), no gene assigned.
- LL-2,6-Diaminopimelate <=> meso-2,6-Diaminopimelate in the cytosol. LL-2,6-Diaminoheptanedioate 2-epimerase (EC 5.1.1.7), no gene assigned.
- meso-2,6-Diaminopimelate + ATP + UDP-N-acetylmuramoyl-L-alanyl-D-glutamate => UDP-N-acetylmuramoyl-L-alanyl-D-gamma-glutamyl-meso-2-6-diaminopimelate + ADP + Phosphate + H+ in the cytosol. Udp-N-Acetylmuramoyl-L-Alanyl-D-Glutamate:(L)-Meso-2,6-Diaminoheptanedioate Gamma-Ligase (Adp-Forming) (EC 6.3.2.13), encoded by smur:BWP33_05770.
- Ala-Ala + UDP-N-acetylmuramoyl-L-alanyl-D-gamma-glutamyl-meso-2-6-diaminopimelate + ATP <=> UDP-N-acetylmuramoyl-L-alanyl-D-glutamyl-6-carboxy-L-lysyl-D-alanyl- D-alanine + ADP + Phosphate + H+ in the cytosol. UDP-N-acetylmuramoyl-L-alanyl-D-glutamyl-meso-2,6-diaminopimeloyl-D-alanyl-D-alanine synthetase (EC 6.3.2.10, 6.3.2.15), encoded by sag:SAG0768 or halk:CUU95_12670 or slac:SKTS_14590 or hmo:HM1_1592.
- 2-Oxoglutarate + N-acetyl-LL-2,6-diaminopimelate <=> L-2-Acetamido-6-oxopimelate + L-Glutamate in the cytosol. Acetyl-L,L-diaminopimelate aminotransferase (EC 2.6.1.-), encoded by san:gbs0018.
- L-2-Aminoadipate + 2-Oxoglutarate <=> 2-Oxoadipate + L-Glutamate in the cytosol. 2-Aminoadipic Aminotransferase (EC 2.6.1.39), encoded by cbv:U729_3043 or cthd:CDO33_18285.
- tetrahydrodipicolinate + H2O + Acetyl-CoA <=> L-2-Acetamido-6-oxopimelate + CoA in the cytosol. Acetyl-CoA:L-2,3,4,5-tetrahydrodipicolinate N2-acetyltransferase (EC 2.3.1.89), no gene assigned.